One subsystem of SRR9220190.asm1 (Gibbons-Lab/2021_microbiome_course_data), a genome-scale metabolic model of an organism or community that the file does not name: 14 reactions and 4 genes.
The model file names no subsystems; reactions are grouped by the subsystem or pathway that their identifiers have in BiGG, VMH, KEGG or MetaCyc, so a group may be only a fragment of its pathway.

- ATP + Coenzyme A + Tetradecenoate (n-C14:1) → AMP + Diphosphate + Tetradecenoyl-CoA (n-C14:1CoA) in the cytosol. Fatty acid  CoA ligase  tetradecenoate (EC 6.2.1.3), encoded by k141_264_5.
- ATP + Coenzyme A + Hexanoate (n-C6:0) → AMP + Hexanoyl-CoA (n-C6:0CoA) + Diphosphate in the cytosol. Fatty acid  CoA ligase  hexanoate, no gene assigned.
- H+ + Malonyl CoA → Acetyl-CoA + CO2 in the cytosol. Malonyl-CoA Decarboxylase cytoplasmic (EC 4.1.1.9), encoded by k141_279_34.
- Acetyl-CoA + 8 H+ + 3 Malonyl CoA + 6 Nicotinamide adenine dinucleotide phosphate - reduced → 3 CO2 + 4 Coenzyme A + 2 H2O + 6 Nicotinamide adenine dinucleotide phosphate + Octanoate (n-C8:0) in the cytosol. Fatty acid synthase  n C80   lumped reaction (EC 2.3.1.85), encoded by k141_335_15.
- 3 H+ + Malonyl CoA + 2 Nicotinamide adenine dinucleotide phosphate - reduced + Octanoate (n-C8:0) → CO2 + Coenzyme A + Decanoate (n-C10:0) + H2O + 2 Nicotinamide adenine dinucleotide phosphate in the cytosol. Fatty acid synthase  n C100 (EC 2.3.1.85), encoded by k141_335_15.
- Decanoate (n-C10:0) + 3 H+ + Malonyl CoA + 2 Nicotinamide adenine dinucleotide phosphate - reduced → CO2 + Coenzyme A + Dodecanoate (n-C12:0) + H2O + 2 Nicotinamide adenine dinucleotide phosphate in the cytosol. Fatty acid synthase  n C120 (EC 2.3.1.85), encoded by k141_335_15.
- Dodecanoate (n-C12:0) + 3 H+ + Malonyl CoA + 2 Nicotinamide adenine dinucleotide phosphate - reduced → CO2 + Coenzyme A + H2O + 2 Nicotinamide adenine dinucleotide phosphate + Tetradecanoate (n-C14:0) in the cytosol. Fatty acid synthase  n C140 (EC 2.3.1.85), encoded by k141_335_15 or k141_511_46.
- 3 H+ + Malonyl CoA + 2 Nicotinamide adenine dinucleotide phosphate - reduced + Tetradecanoate (n-C14:0) → CO2 + Coenzyme A + H2O + Hexadecanoate (n-C16:0) + 2 Nicotinamide adenine dinucleotide phosphate in the cytosol. Fatty acid synthase  n C160 (EC 2.3.1.85), encoded by k141_335_15.
- 3 H+ + Hexadecanoate (n-C16:0) + Malonyl CoA + 2 Nicotinamide adenine dinucleotide phosphate - reduced → CO2 + Coenzyme A + H2O + 2 Nicotinamide adenine dinucleotide phosphate + Octadecanoate (n-C18:0) in the cytosol. Fatty acid synthase  n C180 (EC 2.3.1.85), encoded by k141_335_15.
- ATP + 9 Coenzyme A + 8 Flavin adenine dinucleotide oxidized + 8 H2O + 8 Nicotinamide adenine dinucleotide + Octadecanoate (n-C18:0) → 9 Acetyl-CoA + AMP + 8 Flavin adenine dinucleotide reduced + 8 H+ + 8 Nicotinamide adenine dinucleotide - reduced + Diphosphate in the cytosol. Fatty acid oxidation (octadecanoate), no gene assigned.
- 4 H+ + Hexadecanoate (n-C16:0) + Malonyl CoA + 3 Nicotinamide adenine dinucleotide phosphate - reduced + O2 → CO2 + Coenzyme A + 3 H2O + 3 Nicotinamide adenine dinucleotide phosphate + Octadecenoate (n-C18:1) in the cytosol. Fatty acid synthase  n C181, encoded by k141_335_15.
- 4 H+ + Malonyl CoA + 3 Nicotinamide adenine dinucleotide phosphate - reduced + O2 + Tetradecanoate (n-C14:0) → CO2 + Coenzyme A + 3 H2O + Hexadecenoate (n-C16:1) + 3 Nicotinamide adenine dinucleotide phosphate in the cytosol. Fatty acid synthase  n C161, encoded by k141_335_15.
- ATP + 8 Coenzyme A + 6 Flavin adenine dinucleotide oxidized + 7 H2O + Hexadecenoate (n-C16:1) + 7 Nicotinamide adenine dinucleotide → 8 Acetyl-CoA + AMP + 6 Flavin adenine dinucleotide reduced + 7 H+ + 7 Nicotinamide adenine dinucleotide - reduced + Diphosphate in the cytosol. FAO11, no gene assigned.
- ATP + Coenzyme A + Dodecanoate (n-C12:0) → AMP + Dodecanoyl-CoA (n-C12:0CoA) + Diphosphate in the cytosol. Long-Chain-Fatty-Acid Coenzyme A Ligase, encoded by k141_264_5.

Subsystem: Fatty Acid Metabolism